One subsystem of Model Exported from COBRA Toolbox (duartetorreserick/Genome-scale_metabolic_reconstruction), a genome-scale metabolic model of an organism or community that the file does not name: 3 reactions and 14 genes.
The model file names no subsystems; reactions are grouped by the subsystem or pathway that their identifiers have in BiGG, VMH, KEGG or MetaCyc, so a group may be only a fragment of its pathway.

- CoA + a [pyruvate dehydrogenase E2 protein] N6-S-acetyldihydrolipoyl-L-lysine => acetyl-CoA + a [pyruvate dehydrogenase E2 protein] N6-dihydrolipoyl-L-lysine in the cytosol. Dihydrolipoamide S-acetyltransferase (EC 2.3.1.12), encoded by G_PHVUL.010G134600 [PHVUL.010G134600] or G_PHVUL.003G035101 [PHVUL.003G035101] or G_PHVUL.007G026300 [PHVUL.007G026300] or G_PHVUL.007G090300 [PHVUL.007G090300] or G_PHVUL.007G106200 [PHVUL.007G106200]. KEGG R02569.
- NAD+ + a [pyruvate dehydrogenase E2 protein] N6-dihydrolipoyl-L-lysine => H+ + NADH + a [pyruvate dehydrogenase E2 protein] N6-lipoyl-L-lysine in the cytosol. RXN0-1132 (EC 1.8.1.4), encoded by G_PHVUL.009G254900 [PHVUL.009G254900] or G_PHVUL.003G112300 [PHVUL.003G112300] or G_PHVUL.003G118800 [PHVUL.003G118800].
- H+ + pyruvate + a [pyruvate dehydrogenase E2 protein] N6-lipoyl-L-lysine => CO2 + a [pyruvate dehydrogenase E2 protein] N6-S-acetyldihydrolipoyl-L-lysine in the cytosol. RXN0-1134 (EC 1.2.4.1), encoded by G_PHVUL.002G077600 [PHVUL.002G077600] or G_PHVUL.006G165600 [PHVUL.006G165600] or G_PHVUL.008G000800 [PHVUL.008G000800] or G_PHVUL.009G257800 [PHVUL.009G257800] or G_PHVUL.003G056300 [PHVUL.003G056300] or G_PHVUL.010G119600 [PHVUL.010G119600]. KEGG R01699.

Genes: G_PHVUL.010G134600, G_PHVUL.003G035101, G_PHVUL.007G026300, G_PHVUL.007G090300, G_PHVUL.007G106200, G_PHVUL.002G077600, G_PHVUL.006G165600, G_PHVUL.008G000800, G_PHVUL.009G257800, G_PHVUL.003G056300, G_PHVUL.010G119600, G_PHVUL.009G254900, G_PHVUL.003G112300, G_PHVUL.003G118800

Subsystem: superpathway of acetyl-CoA biosynthesis